Path2Models BMID000000141565: Propanoate metabolism
Organism: Treponema succinifaciens (strain ATCC 33096 / DSM 2489 / 6091)
7 reactions and 6 genes.
The model assigns no subsystems; reactions are grouped by the KEGG pathway of their KEGG reaction, so a group may be only a fragment of its pathway. Arrows are two-way because the pipeline did not curate directions.

1. Propane-1,2-diol:NAD+ oxidoreductase, EC 1.1.1.77
   H(+) + NADH(2-) + (S)-lactaldehyde <-> propane-1,2-diol + NAD(+)  (intracellular)
   Genes: TRESU_RS04950

2. 2-Hydroxybutyrate:NAD+ oxidoreductase, EC 1.1.1.27
   H(+) + NADH(2-) + 2-oxobutanoate <-> 2-hydroxybutyrate + NAD(+)  (intracellular)
   Genes: TRESU_RS06720

3. ATP:propanoate adenylyltransferase, EC 2.8.3.1, 6.2.1.1, 6.2.1.17
   H(+) + ATP + propionate <-> diphosphate(3-) + propanoyl-AMP(1-)  (intracellular)
   Genes: TRESU_RS08100

4. Propionyladenylate:CoA propionyltransferase, EC 6.2.1.1, 6.2.1.17
   H(+) + AMP + propionyl-CoA(4-) <-> CoA + propanoyl-AMP(1-)  (intracellular)
   Genes: TRESU_RS08100

5. ATP:propanoate phosphotransferase, EC 2.7.2.1, 2.7.2.15
   ATP + propionate <-> propanoyl phosphate + ADP  (intracellular)
   Genes: TRESU_RS00385

6. propanoyl-CoA:phosphate propanoyltransferase, EC 2.3.1.8, 2.3.1.n10
   CoA + propanoyl phosphate <-> propionyl-CoA(4-) + phosphate  (intracellular)
   Genes: pta

7. propanoyl-CoA:formate C-propanoyltransferase, EC 2.3.1.54
   formate + propionyl-CoA(4-) <-> CoA + 2-oxobutanoate  (intracellular)
   Genes: pflB